Amino sugar and nucleotide sugar metabolism in Chlamydia avium 10DC88
Subsystem of KBase model GCF_000583875.1, a genome-scale metabolic model of Chlamydia avium 10DC88. It holds 5 reactions and 4 genes.
The model file names no subsystems; reactions are grouped by the subsystem or pathway that their identifiers have in BiGG, VMH, KEGG or MetaCyc, so a group may be only a fragment of its pathway.

1. UDP-N-acetylmuramate:NADP+ oxidoreductase, EC 1.1.1.158, 1.3.1.98
   NADP + UDP-MurNAc <-> NADPH + H+ + UDP-N-acetylglucosamine enolpyruvate  (cytosol)
   Genes: RT28_RS02645

2. Phosphoenolpyruvate:UDP-N-acetyl-D-glucosamine 1-carboxyvinyl-transferase, EC 2.5.1.7
   UDP-N-acetylglucosamine + Phosphoenolpyruvate <-> Phosphate + UDP-N-acetylglucosamine enolpyruvate  (cytosol)
   Genes: RT28_RS00010

3. Acetyl-CoA:D-glucosamine-1-phosphate N-acetyltransferase, EC 2.3.1.157
   Acetyl-CoA + D-Glucosamine1-phosphate -> CoA + H+ + N-Acetyl-D-glucosamine1-phosphate  (cytosol)
   Genes: RT28_RS03805

4. UTP:N-acetyl-alpha-D-glucosamine-1-phosphate uridylyltransferase, EC 2.7.7.23
   UTP + N-Acetyl-D-glucosamine1-phosphate <-> PPi + UDP-N-acetylglucosamine  (cytosol)
   Genes: RT28_RS03805

5. D-Glucosamine 1-phosphate 1,6-phosphomutase, EC 5.4.2.10
   D-Glucosamine1-phosphate <-> D-Glucosamine phosphate  (cytosol)
   Genes: RT28_RS02725

Genes: RT28_RS02645, RT28_RS00010, RT28_RS03805, RT28_RS02725